One subsystem of M_xanthus_V4_efflux_P_Yeast (BondonMickael/M_xanthus-E_coli-Predation), a genome-scale metabolic model of an organism or community that the file does not name: 8 reactions and 10 genes.
The model file names no subsystems; reactions are grouped by the subsystem or pathway that their identifiers have in BiGG, VMH, KEGG or MetaCyc, so a group may be only a fragment of its pathway.

1. acyl-[acyl-carrier-protein] synthetase  (n-C16:1), EC 6.2.1.20
   ACP + ATP + hexadecenoate → AMP + Hexadecenoyl-ACP + PPi  (cytosol)
   Genes: MXAN_3949 and MXAN_3894 and MXAN_6392 and MXAN_4769 and MXAN_6637

2. 3-hydroxyacyl-[acyl-carrier-protein] dehydratase (n-C12:1), EC 4.2.1.61
   (R)-3-hydroxy-cis-dodec-5-enoyl-[acyl-carrier protein] ⇌ H2O + trans-3-cis-5-dodecenoyl-[acyl-carrier protein]  (cytosol)
   Genes: MXAN_6393 and MXAN_4725 and MXAN_6397

3. fatty-acid-CoA thioesterase (tetradecenoate)
   H2O + Tetradecenoyl-CoA → CoA + 2 H+ + tetradecenoate  (cytosol)
   Genes: MXAN_3828

4. acyl-[acyl-carrier-protein] synthetase  (n-C14:1), EC 6.2.1.20
   ACP + ATP + tetradecenoate → AMP + PPi + Tetradecenoyl-ACP  (cytosol)
   Genes: MXAN_3949 and MXAN_3894 and MXAN_6392 and MXAN_4769 and MXAN_6637

5. laurate-[acyl-carrier-protein] ligase [c], EC 6.2.1.20
   ACP + ATP + ddca ⇌ AMP + Dodecanoyl-ACP + PPi  (cytosol)
   Genes: MXAN_3949 and MXAN_3894 and MXAN_6392 and MXAN_4769 and MXAN_6637

6. 3-hydroxyacyl-[acyl-carrier-protein] dehydratase (n-C18:0), EC 4.2.1.61
   R-3-Hydroxyoctadecanoyl-acyl-carrierprotein- ⇌ trans-octadec-2-enoyl-[acyl-carrier protein] + H2O  (cytosol)
   Genes: MXAN_6393 and MXAN_4725 and MXAN_6397

7. enoyl-[acyl-carrier-protein] reductase (NADH) (n-C18:0), EC 1.3.1.9
   trans-octadec-2-enoyl-[acyl-carrier protein] + H+ + NADH ⇌ NAD + Octadecanoyl-ACP  (cytosol)
   Genes: MXAN_6034

8. 3-hydroxyacyl-[acyl-carrier-protein] dehydratase (n-C14:1), EC 4.2.1.61
   (R)-3-hydroxy-cis-myristol-7-eoyl-[acyl-carrier protein] ⇌ H2O + trans-3-cis-7-myristoleoyl-[acyl-carrier protein]  (cytosol)
   Genes: MXAN_6393 and MXAN_4725 and MXAN_6397

Genes: MXAN_3949, MXAN_3894, MXAN_6392, MXAN_4769, MXAN_6637, MXAN_6393, MXAN_4725, MXAN_6397, MXAN_3828, MXAN_6034

Subsystem: Cell Envelope Biosynthesis